One subsystem of AGORA2 Cutibacterium acnes HL096PA2, a genome-scale metabolic model of Cutibacterium acnes HL096PA2, version 2.01: 18 reactions and 5 genes.

1. Hydrolysis of L-alanyl-L-aspartate, EC 3.4.11.23
   L-alanyl-L-aspartate + H2O <=> L-alanine + L-aspartate  (cytosol)
   Genes: (HMPREF9338_RS11485 or HMPREF9338_RS08020) or HMPREF9338_RS08180 or (HMPREF9338_RS00560 or HMPREF9338_RS00565) or (HMPREF9338_RS00565 or HMPREF9338_RS00560)
   MetaNetX MNXR63966

2. Hydrolysis of L-alanyl-L-glutamine, EC 3.4.11.23
   L-alanyl-L-glutamine + H2O <=> L-alanine + L-glutamine  (cytosol)
   Genes: (HMPREF9338_RS08020 or HMPREF9338_RS11485) or HMPREF9338_RS08180 or (HMPREF9338_RS00565 or HMPREF9338_RS00560) or (HMPREF9338_RS00565 or HMPREF9338_RS00560)
   MetaNetX MNXR63967

3. Hydrolysis of L-alanyl-L-glutamate, EC 3.4.11.23
   L-alanyl-L-glutamate + H2O <=> L-alanine + L-glutamate  (cytosol)
   Genes: (HMPREF9338_RS11485 or HMPREF9338_RS08020) or HMPREF9338_RS08180 or (HMPREF9338_RS00565 or HMPREF9338_RS00560) or (HMPREF9338_RS00560 or HMPREF9338_RS00565)
   MetaNetX MNXR46338

4. Hydrolysis of L-alanylglycine, EC 3.4.11.23
   L-alanylglycine + H2O <=> L-alanine + Glycine  (cytosol)
   Genes: (HMPREF9338_RS11485 or HMPREF9338_RS08020) or HMPREF9338_RS08180 or (HMPREF9338_RS00560 or HMPREF9338_RS00565) or (HMPREF9338_RS00560 or HMPREF9338_RS00565)
   MetaNetX MNXR63968

5. Hydrolysis of L-alanyl-L-histidine, EC 3.4.11.23
   L-alanyl-L-histidine + H2O <=> L-alanine + L-histidine  (cytosol)
   Genes: (HMPREF9338_RS08020 or HMPREF9338_RS11485) or HMPREF9338_RS08180 or (HMPREF9338_RS00565 or HMPREF9338_RS00560) or (HMPREF9338_RS00560 or HMPREF9338_RS00565)
   MetaNetX MNXR63969

6. Hydrolysis of L-alanyl-L-leucine, EC 3.4.11.23
   L-alanyl-L-leucine + H2O <=> L-alanine + L-leucine  (cytosol)
   Genes: (HMPREF9338_RS08020 or HMPREF9338_RS11485) or HMPREF9338_RS08180 or (HMPREF9338_RS00560 or HMPREF9338_RS00565) or (HMPREF9338_RS00565 or HMPREF9338_RS00560)
   MetaNetX MNXR14387

7. Hydrolysis of L-alanyl-L-threonine, EC 3.4.11.23
   L-alanyl-L-threonine + H2O <=> L-alanine + L-threonine  (cytosol)
   Genes: (HMPREF9338_RS08020 or HMPREF9338_RS11485) or HMPREF9338_RS08180 or (HMPREF9338_RS00565 or HMPREF9338_RS00560) or (HMPREF9338_RS00565 or HMPREF9338_RS00560)
   MetaNetX MNXR80879

8. Hydrolysis of L-methionyl-L-alanine, EC 3.4.11.23
   H2O + L-methionyl-L-alanine <=> L-alanine + L-methionine  (cytosol)
   Genes: (HMPREF9338_RS11485 or HMPREF9338_RS08020) or HMPREF9338_RS08180 or (HMPREF9338_RS00565 or HMPREF9338_RS00560) or (HMPREF9338_RS00560 or HMPREF9338_RS00565)
   MetaNetX MNXR80876

9. Hydrolysis of Glycyl-L-methionine, EC 3.4.11.23
   Glycyl-L-methionine + H2O <=> Glycine + L-methionine  (cytosol)
   Genes: (HMPREF9338_RS11485 or HMPREF9338_RS08020) or HMPREF9338_RS08180 or (HMPREF9338_RS00565 or HMPREF9338_RS00560) or (HMPREF9338_RS00565 or HMPREF9338_RS00560)
   MetaNetX MNXR63965

10. Hydrolysis of Glycyl-L-asparagine, EC 3.4.11.23
   Glycyl-L-asparagine + H2O <=> L-asparagine + Glycine  (cytosol)
   Genes: (HMPREF9338_RS08020 or HMPREF9338_RS11485) or HMPREF9338_RS08180 or (HMPREF9338_RS00560 or HMPREF9338_RS00565) or (HMPREF9338_RS00565 or HMPREF9338_RS00560)
   MetaNetX MNXR63971

11. Hydrolysis of Glycyl-L-aspartate, EC 3.4.11.23
   Glycyl-L-aspartate + H2O <=> L-aspartate + Glycine  (cytosol)
   Genes: (HMPREF9338_RS11485 or HMPREF9338_RS08020) or HMPREF9338_RS08180 or (HMPREF9338_RS00560 or HMPREF9338_RS00565) or (HMPREF9338_RS00560 or HMPREF9338_RS00565)
   MetaNetX MNXR63975

12. Hydrolysis of Glycyl-L-glutamine, EC 3.4.11.23
   Glycyl-L-glutamine + H2O <=> L-glutamine + Glycine  (cytosol)
   Genes: (HMPREF9338_RS08020 or HMPREF9338_RS11485) or HMPREF9338_RS08180 or (HMPREF9338_RS00560 or HMPREF9338_RS00565) or (HMPREF9338_RS00560 or HMPREF9338_RS00565)
   MetaNetX MNXR63972

13. Hydrolysis of Glycyl-L-glutamate, EC 3.4.11.23
   Glycyl-L-glutamate + H2O <=> L-glutamate + Glycine  (cytosol)
   Genes: (HMPREF9338_RS08020 or HMPREF9338_RS11485) or HMPREF9338_RS08180 or (HMPREF9338_RS00560 or HMPREF9338_RS00565) or (HMPREF9338_RS00560 or HMPREF9338_RS00565)
   MetaNetX MNXR63973

14. Hydrolysis of Glycylleucine, EC 3.4.11.2
   Glycylleucine + H2O <=> Glycine + L-leucine  (cytosol)
   Genes: (HMPREF9338_RS08020 or HMPREF9338_RS11485) or HMPREF9338_RS08180 or (HMPREF9338_RS00560 or HMPREF9338_RS00565) or (HMPREF9338_RS00560 or HMPREF9338_RS00565)
   MetaNetX MNXR100349

15. Hydrolysis of Glycylphenylalanine, EC 3.4.11.2
   Glycylphenylalanine + H2O <=> Glycine + L-phenylalanine  (cytosol)
   Genes: (HMPREF9338_RS08020 or HMPREF9338_RS11485) or HMPREF9338_RS08180 or (HMPREF9338_RS00560 or HMPREF9338_RS00565) or (HMPREF9338_RS00560 or HMPREF9338_RS00565)
   MetaNetX MNXR100357

16. Hydrolysis of Prolylglycine, EC 3.4.13.18
   Glycylproline + H2O <=> Glycine + L-proline  (cytosol)
   Genes: (HMPREF9338_RS08020 or HMPREF9338_RS11485) or HMPREF9338_RS08180 or (HMPREF9338_RS00560 or HMPREF9338_RS00565) or (HMPREF9338_RS00565 or HMPREF9338_RS00560)
   MetaNetX MNXR100360

17. Hydrolysis of Glycyl-L-tyrosine, EC 3.4.11.23
   Glycyl-L-tyrosine + H2O <=> Glycine + L-tyrosine  (cytosol)
   Genes: (HMPREF9338_RS08020 or HMPREF9338_RS11485) or HMPREF9338_RS08180 or (HMPREF9338_RS00560 or HMPREF9338_RS00565) or (HMPREF9338_RS00565 or HMPREF9338_RS00560)
   MetaNetX MNXR29607

18. Gly-Cys aminopeptidase
   Gly-Cys + H2O => L-cysteine + Glycine  (cytosol)
   Genes: (HMPREF9338_RS08020 or HMPREF9338_RS11485) or HMPREF9338_RS08180 or (HMPREF9338_RS00565 or HMPREF9338_RS00560) or (HMPREF9338_RS00560 or HMPREF9338_RS00565)
   MetaNetX MNXR29604

Genes: HMPREF9338_RS11485, HMPREF9338_RS08020, HMPREF9338_RS08180, HMPREF9338_RS00560, HMPREF9338_RS00565

Subsystem: Peptide metabolism